One subsystem of GCA_013393365.1 (dienerlab/2026_strain_course), a genome-scale metabolic model of an organism or community that the file does not name: 3 reactions and 3 genes.

1. (R)-Methylmalonyl-CoA CoA-carbonylmutase, EC 5.4.99.2
   L-methylmalonyl-CoA <-> Succinyl-CoA  (cytosol)
   Genes: AP022321_1_1799 and AP022321_1_1800

2. Propanoyl-CoA:carbon-dioxide ligase (ADP-forming), EC 6.4.1.3
   ATP + H2CO3 + Propionyl-CoA -> Phosphate + H+ + ADP + D-methylmalonyl-CoA  (cytosol)
   Genes: AP022321_1_567

3. butanoyl-CoA:carbon-dioxide ligase (ADP-forming), EC 6.4.1.3
   4 H+ + ATP + H2CO3 + Butyryl-CoA -> Phosphate + ADP + Ethylmalonyl-CoA  (cytosol)
   Genes: AP022321_1_567

Genes: AP022321_1_1799, AP022321_1_1800, AP022321_1_567

Subsystem: propanoyl CoA degradation I